One subsystem of iCN718 strain model 470.2122, a genome-scale metabolic model of Acinetobacter baumannii strain 470.2122: 13 reactions and 15 genes.

- CO2 + H2O => H+ + Bicarbonate in the cytosol. HCO3 equilibration reaction (EC 4.2.1.1), encoded by ABAYE0262 or ABAYE2809.
- 2 H+ [cytosol] + Menaquinol 8 [cytosol] + Nitrate [cytosol] => H2O [cytosol] + 2 H+ [extracellular space] + Menaquinone 8 [cytosol] + Nitrite [cytosol]. Nitrate reductase (Menaquinol-8), encoded by ABAYE1546.
- 5 H+ + 3 NADH + Nitrite => 2 H2O + 3 NAD+ + Ammonium in the cytosol. Nitrite Reductase (NADH) (EC 1.7.1.15, 1.7.1.4), encoded by ABAYE1544.
- 5 H+ + 3 NADPH + Nitrite => 2 H2O + 3 NADP+ + Ammonium in the cytosol. Nitrite Reductase (NADPH) (EC 1.7.1.4), encoded by ABAYE1544.
- 2 2-Nitropropane + O2 <=> 2 Acetone + 2 H+ + 2 Nitrite in the cytosol. 2-nitropropane dioxygenase (EC 1.13.11.32, 1.13.12.16), encoded by ABAYE0966 or ABAYE2310.
- L-Aspartate <=> Fumarate + Ammonium in the cytosol. L-aspartase (EC 4.3.1.1), encoded by aspA.
- D-Alanine + FAD + H2O <=> FADH2 + Ammonium + Pyruvate in the cytosol. D-Amino acid dehydrogenase (EC 1.4.99.1), encoded by ABAYE1567 or ABAYE3774.
- Anthranilate + NADH + O2 => Catechol + CO2 + NAD+ + Ammonia in the cytosol. ANDO1, encoded by ABAYE1896 and ABAYE1897.
- Anthranilate + NADPH + O2 => Catechol + CO2 + NADP+ + Ammonia in the cytosol. ANDO2, encoded by ABAYE1896 and ABAYE1897.
- 2-Oxoglutarate + L-Glutamine + H+ + NADPH <=> 2 L-Glutamate + NADP+ in the cytosol. Glutamate synthase (NADPH) (EC 1.4.1.13), encoded by ABAYE0298 and ABAYE0299.
- 2-Oxoglutarate + L-Glutamine + H+ + NADH <=> 2 L-Glutamate + NAD+ in the cytosol. Glutamate synthase  NADH2 (EC 1.4.1.14), encoded by ABAYE0298 and ABAYE0299.
- L-Glutamate + H2O + NAD+ <=> 2-Oxoglutarate + 2 H+ + NADH + Ammonia in the cytosol. Glutamate dehydrogenase (NAD) (EC 1.4.1.2, 1.4.1.3, 1.4.1.4), encoded by ABAYE0351 or ABAYE2764.
- L-Glutamate + H2O + NADP+ <=> 2-Oxoglutarate + H+ + NADPH + Ammonium in the cytosol. Glutamate dehydrogenase (NADP) (EC 1.4.1.13, 1.4.1.3, 1.4.1.4), encoded by ABAYE0351 or ABAYE2764.

Genes: ABAYE0262, ABAYE2809, ABAYE1546, ABAYE1544, aspA, ABAYE0966, ABAYE2310, ABAYE0298, ABAYE0299, ABAYE0351, ABAYE2764, ABAYE1567, ABAYE3774, ABAYE1896, ABAYE1897

Subsystem: Nitrogen metabolism